One subsystem of BC04_62 (blhansen/GEM_method_review), a genome-scale metabolic model of an organism or community that the file does not name: 3 reactions and 8 genes.
The model file names no subsystems; reactions are grouped by the subsystem or pathway that their identifiers have in BiGG, VMH, KEGG or MetaCyc, so a group may be only a fragment of its pathway.

reaction | equation | compartment | EC | gene rule | PMID
mannose-1-phosphate guanylyltransferase (GDP) | GDP(3-) + H+ + D-mannose 1-phosphate -> GDP-alpha-D-mannose(2-) + phosphate | cytoplasm | 2.7.7.22 | HGNC:22923 or HGNC:22932 | -
myo-inositol 1-phosphatase | H2O + 1D-myo-inositol 1-phosphate(2-) -> myo-inositol + phosphate | cytoplasm | 3.1.3.25 | HGNC:6050 or HGNC:6051 or HGNC:7449 or HGNC:7450 | -
UDP-N-acetylglucosamine diphosphorylase | 2-acetamido-2-deoxy-D-glucopyranose 1-phosphate + H+ + UTP(4-) -> diphosphate(3-) + UDP-N-acetyl-alpha-D-glucosamine(2-) | cytoplasm | 2.7.7.23 | HGNC:12457 or HGNC:28082 | -

Subsystem: Cell Envelope Biosynthesis